AGORA2 Salmonella enterica subsp enterica serovar Typhimurium str STm10: genome-scale metabolic model of Salmonella enterica subsp enterica serovar Typhimurium str STm10 (version 2.01)
AGORA2 reconstructs the metabolism of human-associated microbes: drafts from KBase/ModelSEED refined with the DEMETER pipeline (Heinken et al. 2023, PMID 36658342).

The model has 2375 reactions, 2142 metabolites and 1450 genes. Metabolites by compartment: cytosol 1720, extracellular space 211, periplasm 211.

Subsystems (reactions, genes):
- Transport, periplasmatic: 441, 0
- Exchange/demand reaction: 229, 114
- Glycerophospholipid metabolism: 203, 69
- Fatty acid synthesis: 131, 11
- Nucleotide interconversion: 86, 70
- Xenobiotics metabolism: 47, 40
- Arginine and proline metabolism: 46, 72
- Cell wall biosynthesis: 38, 40
- Glycolysis/gluconeogenesis: 37, 63
- Valine, leucine, and isoleucine metabolism: 36, 42
- Vitamin B12 metabolism: 36, 30
- Pyruvate metabolism: 34, 67
- Pentose phosphate pathway: 32, 50
- Reactions with no subsystem: 32, 22
- Pentose and glucuronate interconversions: 31, 54
- Lipopolysaccharide biosynthesis: 30, 33
- Methionine and cysteine metabolism: 29, 37
- Folate metabolism: 29, 31
- Fructose and mannose metabolism: 29, 60
- Ubiquinone and other terpenoid-quinone biosynthesis: 24, 18
- Starch and sucrose metabolism: 24, 26
- Citric acid cycle: 23, 39
- Pyrimidine synthesis: 23, 22
- Tyrosine metabolism: 22, 30
- Lysine metabolism: 22, 24
- Flavonoid, isoflavonoid, and polyphenol metabolism: 22, 21
- Glycine, serine, alanine, and threonine metabolism: 21, 38
- Fatty acid oxidation: 21, 19
- Aminosugar metabolism: 20, 35
- Phenylalanine metabolism: 20, 30
- Biotin metabolism: 19, 13
- Histidine metabolism: 19, 26
- Terpenoid backbone biosynthesis: 19, 18
- Peptide metabolism: 18, 9
- NAD metabolism: 18, 29
- Inositol phosphate metabolism: 17, 22
- Purine catabolism: 17, 23
- Miscellaneous: 17, 33
- Propanoate metabolism: 16, 37
- Pyrimidine catabolism: 16, 20
- Tryptophan metabolism: 16, 28
- Vitamin B6 metabolism: 15, 20
- Vitamin B2 metabolism: 15, 18
- Thiamine metabolism: 14, 22
- CoA synthesis: 13, 12
- Glyoxylate and dicarboxylate metabolism: 13, 35
- Glutathione metabolism: 13, 23
- Purine synthesis: 13, 13
- Glutamate metabolism: 12, 17
- Sulfur metabolism: 12, 20
- Alanine and aspartate metabolism: 12, 18
- Galactose metabolism: 12, 20
- Butanoate metabolism: 11, 12
- Drug metabolism: 11, 2
- Beta-alanine metabolism: 9, 17
- Ascorbate and aldarate metabolism: 9, 16
- Aminobenzoate degradation: 9, 14
- Heme synthesis: 9, 10
- Urea cycle: 8, 21
- Sphingolipid metabolism: 8, 6
- N-glycan degradation: 7, 8
- Others: 7, 10
- Methane metabolism: 6, 7
- Plant polysaccharide degradation: 6, 4
- Nucleotide sugar metabolism: 6, 15
- Unassigned: 6, 17
- Cholesterol metabolism: 5, 6
- O-glycan degradation: 5, 4
- Nucleotide salvage pathway: 4, 6
- Phenylpropanoid biosynthesis: 4, 2
- Steroid metabolism: 4, 6
- Squalene and cholesterol synthesis: 4, 7
- Geraniol degradation: 4, 9
- Nitrogen metabolism: 4, 4
- Vitamin A metabolism: 4, 9
- Zeatin biosynthesis: 3, 3
- Fluorobenzoate degradation: 3, 1
- Tetrahydrobiopterin metabolism: 3, 2
- Primary amine metabolism: 3, 4
- Bile acid metabolism: 3, 2
- Fatty acid biosynthesis: 3, 2
- Taurine and hypotaurine metabolism: 3, 7
- Selenoamino acid metabolism: 3, 4
- ROS detoxification: 3, 10
- Chlorocyclohexane and chlorobenzene degradation: 2, 1
- Toluene degradation: 2, 3
- Atrazine degradation: 2, 2
- Benzoate degradation: 2, 3
- Oxidative phosphorylation: 2, 4
- Biosynthesis of siderophore group nonribosomal peptides: 2, 3
- Nicotine degradation: 2, 3
- tRNA Charging: 2, 3
- Xylene degradation: 2, 2
- Histone phosphorylation: 2, 5
- Limonene and pinene degradation: 2, 3
- Naphthalene degradation: 2, 2
- CoA catabolism: 2, 3
- Carbon fixation pathways in prokaryotes: 1, 4
- alpha-Linolenic acid metabolism: 1, 1
- Glycine, serine and threonine metabolism: 1, 1
- Phosphonate and phosphinate metabolism: 1, 1
- Transport, extracellular: 1, 0
- C5-branched dibasic acid metabolism: 1, 2
- Inorganic ion metabolism: 1, 1
- Arachidonic acid metabolism: 1, 2
- Alkaloid synthesis: 1, 1
- D-Arginine and D-ornithine metabolism: 1, 2
- Oxalate metabolism: 1, 1
- Cyanoamino acid metabolism: 1, 2
- Aminophosphonate metabolism: 1, 2
- Lipoate metabolism: 1, 2
- Phosphatidylinositol phosphate metabolism: 1, 1
- Carbon fixation in photosynthetic organisms: 1, 1
- Isoquinoline alkaloid biosynthesis: 1, 1
- Bile acid synthesis: 1, 6